anaerobic energy metabolism (invertebrates, cytosol) in an organism or community that the file does not name
Subsystem of filtered-Reactions.tbl (DriesClose/Validation-PaRMMoSaHN), a genome-scale metabolic model of an organism or community that the file does not name. It holds 16 reactions and 6 genes.

- H+ + ADP + Phosphoenolpyruvate -> Pyruvate + ATP in the cytosol. ATP:pyruvate 2-O-phosphotransferase (EC 2.7.1.40), encoded by NOEMGP_21165. KEGG R00200; MetaNetX MNXR103371.
- 2-Oxoglutarate + L-Aspartate <-> L-Glutamate + Oxaloacetate in the cytosol. L-Aspartate:2-oxoglutarate aminotransferase (EC 2.6.1.1), encoded by NOEMGP_12130 or NOEMGP_17970 or NOEMGP_22015. KEGG R00355; MetaNetX MNXR96079.
- 2-Oxoglutarate + L-Phenylalanine <-> L-Glutamate + Phenylpyruvate in the cytosol. L-Phenylalanine:2-oxoglutarate aminotransferase (EC 2.6.1.1, 2.6.1.57, 2.6.1.27), encoded by NOEMGP_12130 or NOEMGP_17970 or NOEMGP_22015. MetaNetX MNXR102631.
- 2-Oxoglutarate + L-Tyrosine <-> L-Glutamate + p-hydroxyphenylpyruvate in the cytosol. L-Tyrosine:2-oxoglutarate aminotransferase (EC 2.6.1.1), encoded by NOEMGP_12130 or NOEMGP_17970 or NOEMGP_22015. KEGG R00734; MetaNetX MNXR105000.
- 2-Oxoglutarate + L-Cysteine <-> L-Glutamate + Mercaptopyruvate in the cytosol. L-Cysteine:2-oxoglutarate aminotransferase (EC 2.6.1.1), encoded by NOEMGP_12130 or NOEMGP_17970 or NOEMGP_22015. KEGG R00895, R00896; MetaNetX MNXR96990.
- 2-Oxoglutarate + L-Cysteate <-> L-Glutamate + 3-Sulfopyruvate in the cytosol. L-Cysteate:2-oxoglutarate aminotransferase (EC 2.6.1.1), encoded by NOEMGP_12130 or NOEMGP_17970 or NOEMGP_22015. KEGG R02433; MetaNetX MNXR95161.
- 2-Oxoglutarate + 3-Sulfinoalanine <-> L-Glutamate + 3-Sulfinopyruvate in the cytosol. 3-Sulfino-L-alanine:2-oxoglutarate aminotransferase (EC 2.6.1.1), encoded by NOEMGP_12130 or NOEMGP_17970 or NOEMGP_22015. KEGG R02619; MetaNetX MNXR107620.
- 2-Oxoglutarate + (2S,4R)-2-amino-4-hydroxypentanedioate <-> L-Glutamate + (2R)-2-hydroxy-4-oxopentanedioate in the cytosol. L-erythro-4-Hydroxyglutamate:2-oxoglutarate aminotransferase (EC 2.6.1.1), encoded by NOEMGP_12130 or NOEMGP_17970 or NOEMGP_22015.
- L-Alanine <-> D-Alanine in the cytosol. alanine racemase (EC 5.1.1.10, 5.1.1.1), encoded by NOEMGP_04475 or NOEMGP_05140. KEGG R00401; MetaNetX MNXR95693.
- H+ + Phosphoenolpyruvate + GDP -> Pyruvate + GTP in the cytosol. GTP:pyruvate 2-O-phosphotransferase (EC 2.7.1.40), encoded by NOEMGP_21165. KEGG R00430; MetaNetX MNXR100460.
- H+ + Phosphoenolpyruvate + CDP -> Pyruvate + CTP in the cytosol. CTP:pyruvate 2-O-phosphotransferase (EC 2.7.1.40), encoded by NOEMGP_21165. KEGG R00572; MetaNetX MNXR103373.
- H+ + UDP + Phosphoenolpyruvate -> Pyruvate + UTP in the cytosol. UTP:pyruvate 2-O-phosphotransferase (EC 2.7.1.40), encoded by NOEMGP_21165. KEGG R00659; MetaNetX MNXR103372.
- H+ + Phosphoenolpyruvate + IDP -> Pyruvate + ITP in the cytosol. ITP:pyruvate 2-O-phosphotransferase (EC 2.7.1.40), encoded by NOEMGP_21165. KEGG R00724; MetaNetX MNXR103374.
- H+ + Phosphoenolpyruvate + dADP -> Pyruvate + dATP in the cytosol. dATP:pyruvate 2-O-phosphotransferase (EC 2.7.1.40), encoded by NOEMGP_21165. KEGG R01138; MetaNetX MNXR97145.
- H+ + Phosphoenolpyruvate + dGDP -> Pyruvate + dGTP in the cytosol. dGTP:pyruvate 2-O-phosphotransferase (EC 2.7.1.40), encoded by NOEMGP_21165. KEGG R01858; MetaNetX MNXR95613.
- H+ + Phosphoenolpyruvate + NDP -> Pyruvate + NTP in the cytosol. NTP:pyruvate O2-phosphotransferase (EC 2.7.1.40), encoded by NOEMGP_21165. KEGG R02320; MetaNetX MNXR107441.